One subsystem of AGORA2 Salmonella enterica subsp enterica serovar Agona str 06 O 05, a genome-scale metabolic model of Salmonella enterica subsp enterica serovar Agona str 06 O 05, version 2.01: 9 reactions and 10 genes.

reaction | equation | compartment | EC | gene rule | PMID
(S)-3-Hydroxybutanoyl-coa[c] 3-epimerase | (S)-3-hydroxybutanoyl-CoA(4-) ⇌ (R)-3-hydroxybutanoyl-CoA(4-) | cytosol | 5.1.2.3 | (SA06_RS25415 or SA06_RS20320) or (SA06_RS20320 or SA06_RS25415) | -
Acetyl-CoA:acetoacetyl-CoA transferase, reversible | Acetoacetyl-CoA + Acetate ⇌ Acetoacetate + Acetyl-CoA | cytosol | 2.8.3.8 | SA06_RS09310 and SA06_RS09310 | -
(R)-3-Hydroxybutanoate:NAD+ oxidoreductase | (R)-3-hydroxybutyrate + NAD+ ⇌ Acetoacetate + H+ + NADH | cytosol | 1.1.1.30 | SA06_RS07685 | -
Acetyl-CoA:butyrate-CoA transferase, reversible | Acetate + Butanoyl-CoA ⇌ Acetyl-CoA + Butyrate | cytosol | 2.8.3.8 | SA06_RS09310 and SA06_RS09310 | -
Glutaconyl-1-CoA carboxy-lyase | Glutaconoyl-CoA ⇌ crotonoyl-CoA(4-) + CO2 | cytosol | - | WP_001180858.1 | -
acyl-CoA dehydrogenase (butanoyl-CoA) | crotonoyl-CoA(4-) + H+ + NADH ⇌ Butanoyl-CoA + NAD+ | cytosol | 1.3.8.1 | SA06_RS25850 | -
glutaryl-CoA dehydrogenase | FAD + glutaryl-CoA(5-) + H+ → crotonoyl-CoA(4-) + CO2 + FADH2 | cytosol | 1.3.8.6 | - | -
succinate-semialdehyde dehydrogenase (NAD), reversible | H2O + NAD+ + Succinic semialdehyde ⇌ 2 H+ + NADH + Succinate | cytosol | 1.2.1.16, 1.2.1.24 | (SA06_RS17575 or SA06_RS23480) or WP_000450729.1 | -
succinate-semialdehyde dehydrogenase (NADP), reversible | H2O + NADP+ + Succinic semialdehyde ⇌ 2 H+ + NADPH + Succinate | cytosol | 1.2.1.16 | SA06_RS10110 | -

Genes: SA06_RS25415, SA06_RS20320, SA06_RS09310, SA06_RS25850, SA06_RS07685, WP_001180858.1, SA06_RS17575, SA06_RS23480, WP_000450729.1, SA06_RS10110

Subsystem: Butanoate metabolism